One subsystem of Generated by homology with MetaCyc database (JunGeng/Microbiota-D3), a genome-scale metabolic model of Ruminococcus bromii: 4 reactions and 6 genes.

1. dihydroorotase;dihydrooratase, EC 3.5.2.3
   (S)-dihydroorotate + H2O ⇌ N-carbamoyl-L-aspartate + H+  (system)
   Genes: WP_092976171.1

2. carbamoyl phosphate synthase;carbamoyl-phosphate synthetase;carbamoyl phosphate synthetase;glutamine-dependent carbamoyl-phosphate synthase;carbamoyl-phosphate synthase (glutamine-hydrolysing), EC 6.3.5.5
   2 ATP + L-glutamine + hydrogencarbonate + H2O → 2 ADP + carbamoyl phosphate + L-glutamate + 2 H+ + phosphate  (system)
   Genes: WP_092976739.1 or WP_092976742.1

3. dihydroorotate dehydrogenase, EC 1.3.1.14
   (S)-dihydroorotate + NAD+ → NADH + orotate + H+  (system)
   Genes: WP_092976815.1 or WP_092976818.1

4. orotate phosphoribosyltransferase, EC 2.4.2.10
   orotidine 5'-phosphate + diphosphate ⇌ orotate + 5-phospho-alpha-D-ribose 1-diphosphate  (system)
   Genes: WP_092977656.1

Subsystem: UMP biosynthesis III